Dyadobacter_sp_SG02 (AuReMe/HoloInteract): ethylene biosynthesis III (microbes)
Organism: Dyadobacter sp. SG02
6 reactions and 3 genes.

1. methionine aminotransferase
   L-methionine + a 2-oxo carboxylate ⇌ 4-(methylsulfanyl)-2-oxobutanoate + a proteinogenic amino acid  (cytosol)
   Genes: BMW93_RS09345

2. RXN-12539
   4-(methylsulfanyl)-2-oxobutanoate + hydroxyl radical → ethene + methanethiol + 2 CO2  (cytosol)

3. RXN-14960
   a siderophore-bound Fe(II) + H+ → a siderophore + Fe2+  (cytosol)

4. Fenton reaction
   hydrogen peroxide + Fe2+ → hydroxyl radical + OH- + Fe3+  (cytosol)

5. RXN-12541
   2 dioxygen + 2 Fe2+ → 2 superoxide + 2 Fe3+  (cytosol)

6. superoxide dismutase
   2 superoxide + 2 H+ → hydrogen peroxide + dioxygen  (cytosol)
   Genes: (BMW93_RS10640) or (BMW93_RS08985)